One subsystem of AGORA2 Escherichia coli EC1846, a genome-scale metabolic model of Escherichia coli EC1846, version 2.01: 3 reactions and 7 genes.

reaction | equation | compartment | EC | gene rule | PMID
3-Sulfoalanine Carboxy-Lyase | L-cysteate(1-) + proton => Carbon dioxide + Taurine | cytosol | 4.1.1.15, 4.1.1.29 | WP_001295380.1 or WP_000978640.1 | -
L-arginine:taurine amidinotransferase | L-arginine + Taurine <=> Ornithine + Taurocyamine | cytosol | - | ECEC1846_RS20815 or ECEC1846_RS02400 or ECEC1846_RS00350 or ECEC1846_RS09785 | -
Hypotaurine:NAD+ Oxidoreductase | Water + Hypotaurine + Nicotinamide adenine dinucleotide <=> proton + Nicotinamide adenine dinucleotide - reduced + Taurine | cytosol | - | WP_000160811.1 | -

Genes: WP_001295380.1, WP_000978640.1, ECEC1846_RS20815, ECEC1846_RS02400, ECEC1846_RS00350, ECEC1846_RS09785, WP_000160811.1

Subsystem: Taurine and hypotaurine metabolism